One subsystem of iEco1345_Sakai (laurashub/BMI206IndividualProject), a genome-scale metabolic model of an organism or community that the file does not name: 12 reactions and 13 genes.

- Dopamine + H2O + O2 => 3,4-Dihydroxyphenylacetaldehyde + Hydrogen peroxide + Ammonium in the periplasm. 4-(2-Aminoethyl)-1,2-benzenediol:oxygen oxidoreductase(deaminating)(flavin-containing) (EC 1.4.3.6), encoded by NONE.
- Allantoin + H2O => Allantoate + H+ in the cytosol. allantoinase (EC 3.5.2.5), encoded by NONE.
- Cyanate + 3 H+ + Bicarbonate => 2 CO2 + Ammonium in the cytosol. Cyanate aminohydrolase, encoded by ECs3692.
- H+ + NADH + 2 Nitric oxide => H2O + Nitrous oxide + NAD+ in the cytosol. NADH:flavorubredoxin oxidoreductase, encoded by NONE.
- Nitrate [periplasm] + Ubiquinol-8 [cytosol] => H2O [periplasm] + Nitrite [periplasm] + Ubiquinone-8 [cytosol]. Nitrate reductase (Ubiquinol-8) (EC 1.7.99.4), encoded by ECs3091 and ECs3092 and ECs3093 and ECs3094 and ECs3095.
- 2 H+ [periplasm] + Nitrite [periplasm] + 3 Ubiquinol-8 [cytosol] => 2 H2O [periplasm] + Ammonium [periplasm] + 3 Ubiquinone-8 [cytosol]. nitrite Reductase (Ubiquinole-8, periplasm), encoded by ECs5052 and ECs5053 and ECs5054 and ECs5055.
- 2 H+ [periplasm] + 3 Menaquinol 8 [cytosol] + Nitrite [periplasm] => 2 H2O [periplasm] + 3 Menaquinone 8 [cytosol] + Ammonium [periplasm]. nitrite Reductase (Menaquinole-8, periplasm), encoded by ECs5052 and ECs5053 and ECs5054 and ECs5055.
- Menaquinol 8 [cytosol] + Nitrate [periplasm] => H2O [periplasm] + Menaquinone 8 [cytosol] + Nitrite [periplasm]. Nitrate reductase (Menaquinol-8) (periplasm) (EC 1.7.99.4), encoded by ECs3091 and ECs3092 and ECs3095.
- NADH + 2 Nitric oxide + 2 O2 => H+ + NAD+ + 2 Nitrate in the cytosol. nitric oxide dioxygenase (EC 1.14.12.17), encoded by ECs3418.
- NADPH + 2 Nitric oxide + 2 O2 => H+ + NADP+ + 2 Nitrate in the cytosol. nitric oxide dioxygenase (EC 1.14.12.17), encoded by ECs3418.
- H2O + O2 + Tyramine => 4-Hydroxyphenylacetaldehyde + Hydrogen peroxide + Ammonium in the periplasm. Tyramine:oxygen oxidoreductase(deaminating)(flavin-containing) (periplasm) (EC 1.4.3.6), encoded by NONE.
- H2O + 2 H+ + (-)-Ureidoglycolate => CO2 + Glyoxylate + 2 Ammonium in the cytosol. Ureidoglycolate hydrolase (EC 3.5.3.19), encoded by ECs4206.

Genes: NONE, ECs3692, ECs3091, ECs3092, ECs3093, ECs3094, ECs3095, ECs3418, ECs5052, ECs5053, ECs5054, ECs5055, ECs4206

Subsystem: Nitrogen Metabolism